Skeletal Muscle ['T1(81405)'] (ACabbia/tissueModels-distance): Transport, Peroxisomal
Organism: an organism or community that the file does not name
82 reactions and 9 genes.
The model file names no subsystems; reactions are grouped by the subsystem or pathway that their identifiers have in BiGG, VMH, KEGG or MetaCyc, so a group may be only a fragment of its pathway.

1. acetoacetate intracellular transport unknown mechanism (ACACtx)
   acetoacetate [cytoplasm] <=> acetoacetate [peroxisome]

2. acetaldehyde peroxisomal diffusion (ACALDtx)
   acetaldehyde [peroxisome] <=> acetaldehyde [cytoplasm]

3. fatty acid intracellular transport (ADRNCOAtx)
   (7Z,10Z,13Z,16Z)-docosatetraenoyl-CoA(4-) [cytoplasm] <=> (7Z,10Z,13Z,16Z)-docosatetraenoyl-CoA(4-) [peroxisome]

4. AKG transporter, peroxisome (AKGtp)
   2-oxoglutarate(2-) [cytoplasm] <=> 2-oxoglutarate(2-) [peroxisome]

5. Active transport (r1148)
   2-oxoglutarate(2-) [cytoplasm] + isocitrate(3-) [peroxisome] <=> 2-oxoglutarate(2-) [peroxisome] + isocitrate(3-) [cytoplasm]

6. fatty acid intracellular transport (ARACHCOAtx)
   icosanoyl-CoA [cytoplasm] <=> icosanoyl-CoA [peroxisome]

7. fatty acid intracellular transport (ARACHDCOAtx)
   arachidonoyl-CoA(4-) [cytoplasm] <=> arachidonoyl-CoA(4-) [peroxisome]

8. fatty acid intracellular transport (C226COAtx)
   docosahexaenoyl-CoA(4-) [cytoplasm] <=> docosahexaenoyl-CoA(4-) [peroxisome]

9. fatty acid intracellular transport (CLPNDCOAtx)
   (7Z,10Z,13Z,16Z,19Z)-docosapentaenoyl-CoA(4-) [cytoplasm] <=> (7Z,10Z,13Z,16Z,19Z)-docosapentaenoyl-CoA(4-) [peroxisome]

10. CO2 peroxisomal transport (CO2tp)
   CO2 [cytoplasm] <=> CO2 [peroxisome]

11. coenzyme A transport, peroxisomal (COAtp)
   coenzyme A(4-) [cytoplasm] <=> coenzyme A(4-) [peroxisome]

12. esterification of butyrylcoa to butyrylcarnitine for transport (C4x)
   butyryl-CoA(4-) + (R)-carnitine <=> O-butanoylcarnitine + coenzyme A(4-)  (peroxisome)
   Genes: HGNC:2366

13. transport of bytyrylcarnitine from peroxisomes (C4tcx)
   O-butanoylcarnitine [peroxisome] <=> O-butanoylcarnitine [cytoplasm]
   Genes: HGNC:1421

14. esterification of of hexanoylcoa for transport  into cytosol (C6COAt)
   (R)-carnitine + hexanoyl-CoA(4-) <=> O-hexanoylcarnitine + coenzyme A(4-)  (peroxisome)
   Genes: HGNC:2366

15. transport of hexanoylcarnitine into cytosol (C6CRNtcx)
   O-hexanoylcarnitine [peroxisome] <=> O-hexanoylcarnitine [cytoplasm]
   Genes: HGNC:1421

16. carnitine transport peroxisome to mitochondria (CRNtx)
   O-(4,8-dimethylnonanoyl)carnitine [peroxisome] <=> O-(4,8-dimethylnonanoyl)carnitine [mitochondrion]

17. fatty acid intracellular transport (DCSPTN1COAtx)
   docosa-4,7,10,13,16-pentaenoyl coenzyme A [cytoplasm] <=> docosa-4,7,10,13,16-pentaenoyl coenzyme A [peroxisome]

18. lipid, flip-flop intracellular transport (DHCHOLESTANATEtm)
   3alpha,7alpha-dihydroxy-5beta-cholestan-26-oic acid [mitochondrion] <=> 3alpha,7alpha-dihydroxy-5beta-cholestan-26-oic acid [peroxisome]

19. ethanol reversible peroxisomal transport (ETOHtx)
   ethanol [cytoplasm] <=> ethanol [peroxisome]

20. FADH2 transporter, peroxisomal (FADH2tx)
   FADH2(2-) [cytoplasm] <=> FADH2(2-) [peroxisome]

21. FAD transporter, peroxisomal (FADtx)
   FAD [cytoplasm] <=> FAD [peroxisome]

22. formyl coa transport (FORMCOAtx)
   formyl-CoA(4-) [peroxisome] <=> formyl-CoA(4-) [cytoplasm]

23. lipid, flip-flop intracellular transport (FRDPtc)
   2-trans,6-trans-farnesyl diphosphate(3-) [peroxisome] <=> 2-trans,6-trans-farnesyl diphosphate(3-) [cytoplasm]

24. lipid, flip-flop intracellular transport (FRDPtr)
   2-trans,6-trans-farnesyl diphosphate(3-) [peroxisome] <=> 2-trans,6-trans-farnesyl diphosphate(3-) [endoplasmic reticulum]

25. bile acid intracellular transport (GCHOLAtx)
   glycocholate [peroxisome] <=> glycocholate [cytoplasm]

26. glyoxylate transport, peroxisomal (GLXtp)
   glyoxylate [cytoplasm] <=> glyoxylate [peroxisome]

27. glycolate transport into peroxisome (GLYCLTtp)
   glycolate [cytoplasm] => glycolate [peroxisome]

28. glycine passive transport to peroxisome (GLYtp)
   glycine [cytoplasm] <=> glycine [peroxisome]

29. hydrogen peroxide peroxisomal transport via diffusion (H2O2tp)
   hydrogen peroxide [cytoplasm] <=> hydrogen peroxide [peroxisome]

30. H2O transport, peroxisomal (H2Otp)
   H2O [cytoplasm] <=> H2O [peroxisome]

31. hdd2coa intracellular transport (HDD2COAtx)
   (E)-hexadec-2-enoyl-CoA(4-) [cytoplasm] <=> (E)-hexadec-2-enoyl-CoA(4-) [peroxisome]

32. fatty acid intracellular transport (HEXCCOAtx)
   hexacosanoyl-CoA(4-) [cytoplasm] <=> hexacosanoyl-CoA(4-) [peroxisome]

33. Hydroxymethylglutaryl-CoA reversible peroxisomal transport (HMGCOAtx)
   (3S)-3-hydroxy-3-methylglutaryl-CoA [cytoplasm] <=> (3S)-3-hydroxy-3-methylglutaryl-CoA [peroxisome]

34. hydroxypyruate transport, peroxisomal (HPYRtp)
   3-hydroxypyruvate [cytoplasm] <=> 3-hydroxypyruvate [peroxisome]

35. H transporter, peroxisome (Htx)
   H+ [cytoplasm] <=> H+ [peroxisome]

36. Isopentenyl diphosphate transport (peroxisome) (IPDPtx)
   isopentenyl diphosphate(3-) [peroxisome] <=> isopentenyl diphosphate(3-) [cytoplasm]

37. fatty acid intracellular transport (LGNCCOAtx)
   tetracosanoyl-CoA(4-) [cytoplasm] <=> tetracosanoyl-CoA(4-) [peroxisome]

38. NADPH transporter, peroxisome (NADPHtxu)
   NADPH(4-) [cytoplasm] => NADPH(4-) [peroxisome]

39. NADP transporter, peroxisome (NADPtxu)
   NADP(3-) [peroxisome] => NADP(3-) [cytoplasm]

40. sodium transport via diffusion (perioxisome) (NAtx)
   sodium(1+) [cytoplasm] <=> sodium(1+) [peroxisome]

41. ammonia peroxisomal transport (NH4tp)
   ammonium [cytoplasm] <=> ammonium [peroxisome]

42. fatty acid intracellular transport (NRVNCCOAtx)
   (15Z)-tetracosenoyl-CoA(4-) [cytoplasm] <=> (15Z)-tetracosenoyl-CoA(4-) [peroxisome]

43. superoxide anion transport via diffusion (peroxisome) (O2Stx)
   superoxide [cytoplasm] <=> superoxide [peroxisome]

44. O2  transport, peroxisomal (O2tp)
   dioxygen [cytoplasm] <=> dioxygen [peroxisome]

45. fatty acid intracellular transport (OCCOAtx)
   octanoyl-CoA(4-) [cytoplasm] <=> octanoyl-CoA(4-) [peroxisome]

46. fatty acid intracellular transport (ODECOAtx)
   oleoyl-CoA(4-) [cytoplasm] <=> oleoyl-CoA(4-) [peroxisome]

47. Diphosphate transporter, peroxisome (PPItx)
   diphosphate(3-) [cytoplasm] <=> diphosphate(3-) [peroxisome]

48. pristanal peroxisomal transport (PRISTANALtx)
   Pristanal c [peroxisome] <=> Pristanal c [cytoplasm]

49. prist peroxisomal transport (PRISTtx)
   pristanic acid [peroxisome] <=> pristanic acid [cytoplasm]

50. Sterol carrier protein 2 (SCP21x)
   phytanoyl-CoA(4-) [cytoplasm] <=> phytanoyl-CoA(4-) [peroxisome]
   Genes: HGNC:10606

51. Sterol carrier protein 2 (SCP22x)
   4,8 dimethylnonanoyl-CoA [cytoplasm] <=> 4,8 dimethylnonanoyl-CoA [peroxisome]
   Genes: HGNC:10606

52. L-serine transport, peroxisomal (SERtp)
   L-serine [cytoplasm] <=> L-serine [peroxisome]

53. bile acid intracellular transport (TCHOLAtx)
   taurocholate [peroxisome] <=> taurocholate [cytoplasm]

54. fatty acid intracellular transport (TETHEX3COAtx)
   (6Z,9Z,12Z,15Z,18Z,21Z)-tetracosahexaenoyl-CoA(4-) [cytoplasm] <=> (6Z,9Z,12Z,15Z,18Z,21Z)-tetracosahexaenoyl-CoA(4-) [peroxisome]

55. fatty acid intracellular transport (TETPENT3COAtx)
   (6Z,9Z,12Z,15Z,18Z)-tetracosapentaenoyl-CoA [cytoplasm] <=> (6Z,9Z,12Z,15Z,18Z)-tetracosapentaenoyl-CoA [peroxisome]

56. fatty acid intracellular transport (TETPENT6COAtx)
   (6Z,9Z,12Z,15Z,18Z)-tetracosapentaenoyl-CoA(4-) [cytoplasm] <=> (6Z,9Z,12Z,15Z,18Z)-tetracosapentaenoyl-CoA(4-) [peroxisome]

57. lipid, flip-flop intracellular transport (THCHOLSTOICtm)
   3alpha,7alpha,12alpha-trihydroxy-5beta-cholestan-26-oic acid [mitochondrion] <=> 3alpha,7alpha,12alpha-trihydroxy-5beta-cholestan-26-oic acid [peroxisome]

58. fatty acid intracellular transport (TMNDNCCOAtx)
   (5Z,8Z,11Z,14Z,17Z)-icosapentaenoyl-CoA(4-) [cytoplasm] <=> (5Z,8Z,11Z,14Z,17Z)-icosapentaenoyl-CoA(4-) [peroxisome]

59. Neurotransmitter:Sodium Symporter (NSS) TCDB:2.A.22.3.3 (r0934)
   taurine [cytoplasm] => taurine [peroxisome]
   Genes: HGNC:11052

60. MCT 1 Transport reaction (r0954)
   (R)-mevalonate [cytoplasm] <=> (R)-mevalonate [peroxisome]
   Genes: HGNC:10922

61. Postulated transport reaction (r0990)
   choloyl-CoA(4-) [peroxisome] <=> choloyl-CoA(4-) [cytoplasm]

62. Postulated transport reaction (r1012)
   ATP(4-) [endoplasmic reticulum] + 3alpha,7alpha-dihydroxy-5beta-cholestan-26-oyl-CoA [endoplasmic reticulum] + H2O [endoplasmic reticulum] => ADP(3-) [endoplasmic reticulum] + 3alpha,7alpha-dihydroxy-5beta-cholestan-26-oyl-CoA [peroxisome] + H+ [endoplasmic reticulum] + phosphate [endoplasmic reticulum]

63. Postulated transport reaction (r1014)
   ATP(4-) [endoplasmic reticulum] + (25R)-3alpha,7alpha,12alpha-trihydroxy-5beta-cholestan-26-oyl-CoA(4-) [endoplasmic reticulum] + H2O [endoplasmic reticulum] => ADP(3-) [endoplasmic reticulum] + (25R)-3alpha,7alpha,12alpha-trihydroxy-5beta-cholestan-26-oyl-CoA(4-) [peroxisome] + H+ [endoplasmic reticulum] + phosphate [endoplasmic reticulum]

64. Postulated transport reaction (r1019)
   chenodeoxycholoyl-CoA [peroxisome] <=> chenodeoxycholoyl-CoA [cytoplasm]

65. Postulated transport reaction (r1292)
   propionyl-CoA(4-) [cytoplasm] <=> propionyl-CoA(4-) [peroxisome]

66. Major Facilitator(MFS) TCDB:2.A.1.13.1 (r2516)
   H+ [peroxisome] + (S)-lactate [peroxisome] <=> H+ [cytoplasm] + (S)-lactate [cytoplasm]
   Genes: HGNC:10922

67. ATP-binding Cassette (ABC) TCDB:3.A.1.203.1 (r2517)
   ATP(4-) [cytoplasm] + H2O [cytoplasm] + 3alpha,7alpha,12alpha-trihydroxy-5beta-cholestan-26-oic acid [cytoplasm] => ADP(3-) [cytoplasm] + H+ [cytoplasm] + phosphate [cytoplasm] + 3alpha,7alpha,12alpha-trihydroxy-5beta-cholestan-26-oic acid [peroxisome]
   Genes: HGNC:67

68. ATP-binding Cassette (ABC) TCDB:3.A.1.203.1 (r2518)
   ATP(4-) [cytoplasm] + 3alpha,7alpha-dihydroxy-5beta-cholestan-26-oic acid [cytoplasm] + H2O [cytoplasm] => ADP(3-) [cytoplasm] + 3alpha,7alpha-dihydroxy-5beta-cholestan-26-oic acid [peroxisome] + H+ [cytoplasm] + phosphate [cytoplasm]
   Genes: HGNC:67

69. transport of dimethylnonanoylcarnitine from peroxisomes to cytosol (C9BRxtc)
   O-(4,8-dimethylnonanoyl)carnitine [peroxisome] <=> O-(4,8-dimethylnonanoyl)carnitine [cytoplasm]
   Genes: HGNC:1421

70. transport of 13-docosenoylcoa into peroxisomes (DOCO13ECOAtxc)
   ATP(4-) [cytoplasm] + 13-docosenoylcoa [cytoplasm] + H2O [cytoplasm] => ADP(3-) [cytoplasm] + 13-docosenoylcoa [peroxisome] + H+ [cytoplasm] + phosphate [cytoplasm]
   Genes: HGNC:61 and HGNC:66

71. transport of behenoylcoa into peroxisomes (DOCOSCOAtxc)
   ATP(4-) [cytoplasm] + behenoyl-CoA(4-) [cytoplasm] + H2O [cytoplasm] => ADP(3-) [cytoplasm] + behenoyl-CoA(4-) [peroxisome] + H+ [cytoplasm] + phosphate [cytoplasm]
   Genes: HGNC:61 and HGNC:66

72. transport of phytanoylcoa from cytosol to peroxisomes. (SCP21cx)
   ATP(4-) [cytoplasm] + H2O [cytoplasm] + phytanoyl-CoA(4-) [cytoplasm] => ADP(3-) [cytoplasm] + H+ [cytoplasm] + phytanoyl-CoA(4-) [peroxisome] + phosphate [cytoplasm]
   Genes: HGNC:67

73. transport of Stearoyl-CoA from cytosol to peroxisomes (STCOATxc)
   ATP(4-) [cytoplasm] + H2O [cytoplasm] + stearoyl-CoA(4-) [cytoplasm] => ADP(3-) [cytoplasm] + H+ [cytoplasm] + phosphate [cytoplasm] + stearoyl-CoA(4-) [peroxisome]
   Genes: HGNC:61

74. transport of stearidonylcoa into peroxisomes. (STRDNCCOAtxc)
   ATP(4-) [cytoplasm] + H2O [cytoplasm] + (6Z,9Z,12Z,15Z)-octadecatetraenoyl-CoA(4-) [cytoplasm] => ADP(3-) [cytoplasm] + H+ [cytoplasm] + phosphate [cytoplasm] + (6Z,9Z,12Z,15Z)-octadecatetraenoyl-CoA(4-) [peroxisome]
   Genes: HGNC:61

75. Lactate transport (LACLt)
   (S)-lactate [peroxisome] => (S)-lactate [cytoplasm]

76. carnitine-propcarnitine carrier, peroxisomal (CRNCAR3tp)
   (R)-carnitine [cytoplasm] + O-propanoylcarnitine [peroxisome] => (R)-carnitine [peroxisome] + O-propanoylcarnitine [cytoplasm]

77. Facilitated diffusion (r1006)
   O-malonylcarnitine [cytoplasm] + (R)-carnitine [peroxisome] => O-malonylcarnitine [peroxisome] + (R)-carnitine [cytoplasm]

78. carnitine-acetylcarnitine carrier, peroxisomal (CRNCARtp)
   O-acetyl-L-carnitine [peroxisome] + (R)-carnitine [cytoplasm] => O-acetyl-L-carnitine [cytoplasm] + (R)-carnitine [peroxisome]
   Genes: HGNC:2342

79. Facilitated diffusion (r1003)
   (R)-carnitine [cytoplasm] + O-linoelaidylcarnitine [peroxisome] => (R)-carnitine [peroxisome] + O-linoelaidylcarnitine [cytoplasm]

80. Facilitated diffusion (r1007)
   C20:4 carnitine [endoplasmic reticulum] + (R)-carnitine [cytoplasm] <=> C20:4 carnitine [cytoplasm] + (R)-carnitine [endoplasmic reticulum]

81. pristcoa peroxisomal transport (PRISTCOAtx)
   pristanoyl-CoA [peroxisome] <=> pristanoyl-CoA [cytoplasm]

82. transport of pristanoylcoa from cytosol to peroxisomes. (PRISTCOAtcx)
   ATP(4-) [cytoplasm] + H2O [cytoplasm] + pristanoyl-CoA [cytoplasm] => ADP(3-) [cytoplasm] + H+ [cytoplasm] + phosphate [cytoplasm] + pristanoyl-CoA [peroxisome]
   Genes: HGNC:67

Genes: HGNC:2366, HGNC:2342, HGNC:10606, HGNC:11052, HGNC:10922, HGNC:67, HGNC:1421, HGNC:61, HGNC:66